2015_11_23_fitted_model (marichards/methanococcus): De Novo Purine Biosynthesis
Organism: an organism or community that the file does not name
12 reactions and 12 genes.

reaction | equation | compartment | EC | gene rule | PMID
rxn00832[c0]: IMP 1,2-hydrolase (decyclizing) | H2O + IMP <-> FAICAR | cytosol | 3.5.4.10 | mmp1373 or mmp1310 | -
FH4MPTAf: Formyl-H4MPT AICAR Formyltransferase | AICAR + 5-Formyl-H4MPT <-> H4MPT + FAICAR | cytosol | - | - | -
rxn00800[c0]: N6-(1,2-Dicarboxyethyl)AMP AMP-lyase | Adenylosuccinate <-> Fumarate + AMP | cytosol | 4.3.2.2 | mmp0971 | -
rxn03136[c0]: 1-(5'-Phosphoribosyl)-5-amino-4-(N-succinocarboxamide)-imidazole | SAICAR <-> Fumarate + AICAR | cytosol | 4.3.2.2 | mmp0971 | -
rxn00790[c0]: 5-Phosphoribosylamine:pyrophosphate phosphoribosyltransferase | H2O + L-Glutamine + PRPP -> PPi + L-Glutamate + 5-Phosphoribosylamine | cytosol | 2.4.2.14 | mmp1146 | -
rxn02895[c0]: 5-Phospho-D-ribosylamine:glycine ligase (ADP-forming) | ATP + Glycine + 5-Phosphoribosylamine -> H+ + Phosphate + ADP + GAR | cytosol | 6.3.4.13 | mmp0392 | -
rxn04783[c0]: glycinamide ribonucleotide transformylase | Formate + ATP + GAR -> H+ + Phosphate + ADP + N-Formyl-GAR | cytosol | 2.1.2.- | mmp0123 | -
rxn03084[c0]: 5'-Phosphoribosylformylglycinamide:L-glutamine amido-ligase | H2O + ATP + L-Glutamine + N-Formyl-GAR -> H+ + Phosphate + ADP + 5'-Phosphoribosylformylglycinamidine + L-Glutamate | cytosol | 6.3.5.3 | mmp0178 or mmp0179 | -
rxn02937[c0]: 2-(Formamido)-N1-(5-phosphoribosyl)acetamidine cyclo-ligase | ATP + 5'-Phosphoribosylformylglycinamidine <-> H+ + Phosphate + ADP + AIR | cytosol | 6.3.3.1 | mmp1254 or mmp0882 | -
rxn05229[c0]: NCAIR synthetase and NCAIR mutase | ATP + AIR + H2CO3 -> H+ + Phosphate + 5'-Phosphoribosyl-4-carboxy-5-aminoimidazole + ADP | cytosol | - | mmp0282 | -
rxn03147[c0]: 1-(5-Phosphoribosyl)-5-amino-4-carboxyimidazole:L-aspartate ligase | 5'-Phosphoribosyl-4-carboxy-5-aminoimidazole + ATP + L-Aspartate <-> 2 H+ + Phosphate + ADP + SAICAR | cytosol | 6.3.2.6 | mmp0540 | -
rxn02938[c0]: 1-(5-Phospho-D-ribosyl)-5-amino-4-imidazolecarboxylate carboxy-lyase | H+ + 5'-Phosphoribosyl-4-carboxy-5-aminoimidazole -> CO2 + AIR | cytosol | 4.1.1.21 | mmp0282 | -

Genes: mmp0282, mmp1254, mmp0882, mmp1373, mmp1310, mmp0971, mmp0540, mmp0178, mmp0179, mmp1146, mmp0123, mmp0392